KBase model GCF_000020525.1: Propanoate metabolism
Organism: Chloroherpeton thalassium ATCC 35110
6 reactions and 7 genes.
The model file names no subsystems; reactions are grouped by the subsystem or pathway that their identifiers have in BiGG, VMH, KEGG or MetaCyc, so a group may be only a fragment of its pathway.

- H+ + D-methylmalonyl-CoA -> CO2 + Propionyl-CoA in the cytosol. (S)-methylmalonyl-CoA carboxy-lyase (propanoyl-CoA-forming) (EC 4.1.1.41, 4.1.1.94, 7.2.4.3), encoded by CTHA_RS00910 or CTHA_RS00925.
- Phosphate + Propionyl-CoA <-> CoA + Propionyl phosphate in the cytosol. propanoyl-CoA:phosphate propanoyltransferase (EC 2.3.1.-, 2.3.1.222, 2.3.1.8), encoded by CTHA_RS11455.
- ATP + Propionate <-> ADP + Propionyl phosphate in the cytosol. ATP:propanoate phosphotransferase (EC 2.7.2.1, 2.7.2.15), encoded by CTHA_RS02615.
- ATP + CoA + Propionate <-> ADP + Phosphate + Propionyl-CoA in the cytosol. Propanoate:CoA ligase (ADP-forming) (EC 6.2.1.13), encoded by CTHA_RS02375 and CTHA_RS01195 and CTHA_RS11265.
- PPi + Propionyladenylate -> ATP + Propionate in the cytosol. ATP:propanoate adenylyltransferase (EC 6.2.1.1, 6.2.1.17), encoded by CTHA_RS02375 and CTHA_RS01195 and CTHA_RS11265.
- CoA + Propionyladenylate -> AMP + H+ + Propionyl-CoA in the cytosol. Propionyladenylate:CoA propionyltransferase (EC 6.2.1.1, 6.2.1.17), encoded by CTHA_RS02375 and CTHA_RS01195 and CTHA_RS11265.

Genes: CTHA_RS00910, CTHA_RS00925, CTHA_RS11455, CTHA_RS02375, CTHA_RS01195, CTHA_RS11265, CTHA_RS02615